Organism: Homo sapiens
Category: Metabolic

Description
A triglyceride (TG, triacylglycerol, TAG, or triacylglyceride) is an ester derived from glycerol and three fatty acids. Triglycerides are the main constituents of body fat in humans and other animals, as well as vegetable fat. They are also present in the blood to enable the bidirectional transference of adipose fat and blood glucose from the liver, and are a major component of human skin oils. (Wikipedia) De novo biosynthesis of triglycerides is also known as the phosphatidic acid pathway, and it is mainly associated with the liver and adipose tissue. All membrane-localized enzymes are coloured dark green in the image. First, dihydroxyacetone phosphate (or glycerone phosphate) from glycolysis is used by the cytosolic enzyme glycerol-3-phosphate dehydrogenase [NAD(+)] to synthesize sn-glycerol 3-phosphate. Second, the mitochondrial outer membrane enzyme glycerol-3-phosphate acyltransferase esterifies an acyl-group to the sn-1 position of sn-glycerol 3-phosphate to form 1-acyl-sn-glycerol 3-phosphate (lysophosphatidic acid or LPA). The next three steps are localized to the endoplasmic reticulum membrane. The enzyme 1-acyl-sn-glycerol-3-phosphate acyltransferase converts LPA into phosphatidic acid (1,2-diacyl-sn-glycerol 3-phosphate) by esterifying an acyl-group to the sn-2 position of the glycerol backbone. Next, magnesium-dependent phosphatidate phosphatase catalyzes the conversion of phosphatidic acid into diacylglycerol. Last, the enzyme diacylglycerol O-acyltransferase synthesizes triacylglycerol from diacylglycerol and a fatty acyl-CoA.

Steps
1. NADH + Dihydroxyacetone phosphate + Hydrogen Ion => NAD + Glycerol 3-phosphate; catalyst: Glycerol-3-phosphate dehydrogenase [NAD(+)], cytoplasmic (GPD1)
2. Arachidonyl-CoA + Glycerol 3-phosphate => Coenzyme A + LPA(20:4(5Z,8Z,11Z,14Z)/0:0); catalyst: Glycerol-3-phosphate acyltransferase 1, mitochondrial (GPAM)
3. LPA(20:4(5Z,8Z,11Z,14Z)/0:0) + Tetradecanoyl-CoA => Coenzyme A + PA(20:4(5Z,8Z,11Z,14Z)/14:0); catalyst: 1-acyl-sn-glycerol-3-phosphate acyltransferase alpha (AGPAT1)
4. Water + PA(20:4(5Z,8Z,11Z,14Z)/14:0) => DG(20:4(5Z,8Z,11Z,14Z)/14:0/0:0) + Phosphate; catalyst: Phosphatidate phosphatase LPIN1 (LPIN1)
5. DG(20:4(5Z,8Z,11Z,14Z)/14:0/0:0) + Adrenoyl-CoA => Coenzyme A + TG(20:4(5Z,8Z,11Z,14Z)/14:0/22:4(7Z,10Z,13Z,16Z)); catalyst: Diacylglycerol O-acyltransferase 1 (DGAT1)

Linked pathways
Glycolysis via Dihydroxyacetone phosphate

Proteins
Glycerol-3-phosphate acyltransferase 1, mitochondrial (GPAM, Q9HCL2); Glycerol-3-phosphate dehydrogenase [NAD(+)], cytoplasmic (GPD1, P21695); 1-acyl-sn-glycerol-3-phosphate acyltransferase alpha (AGPAT1, Q99943); Diacylglycerol O-acyltransferase 1 (DGAT1, O75907); Phosphatidate phosphatase LPIN1 (LPIN1, Q14693)

Metabolites
Adrenoyl-CoA; Arachidonyl-CoA; Coenzyme A; DG(20:4(5Z,8Z,11Z,14Z)/14:0/0:0); Dihydroxyacetone phosphate; Glycerol 3-phosphate; Hydrogen Ion; LPA(20:4(5Z,8Z,11Z,14Z)/0:0); NAD; NADH; PA(20:4(5Z,8Z,11Z,14Z)/14:0); Phosphate; TG(20:4(5Z,8Z,11Z,14Z)/14:0/22:4(7Z,10Z,13Z,16Z)); Tetradecanoyl-CoA; Water

References
PMID 18238778, PMID 21873652, PMID 16214399, PMID 8944226, PMID 24549054, PMID 7772607, PMID 14702039, PMID 17974005

Pathway: De Novo Triacylglycerol Biosynthesis TG(20:4(5Z,8Z,11Z,14Z)/14:0/22:4(7Z,10Z,13Z,16Z)) (SMP0024722, PW025597)